One subsystem of AGORA2 Streptococcus pneumoniae GA44194, a genome-scale metabolic model of Streptococcus pneumoniae GA44194, version 2.01: 22 reactions and 15 genes.

1. Carbamoyl-Phosphate Synthase (Glutamine-Hydrolysing), EC 6.3.5.5
   2 ATP + L-glutamine + Water + Bicarbonate => 2 ADP + Carbamoyl phosphate + L-glutamate + 2 proton + hydrogenphosphate  (cytosol)
   Genes: 760821.3.1186_1.peg or 760821.3.1187_4.peg

2. aspartate carbamoyltransferase, EC 2.1.3.2
   L-aspartate + Carbamoyl phosphate => N-Carbamoyl-L-aspartate + proton + hydrogenphosphate  (cytosol)
   Genes: 760821.3.1188_5.peg

3. Dihydroorotase, EC 3.5.2.3
   (S)-dihydroorotate + Water <=> N-Carbamoyl-L-aspartate + proton  (cytosol)
   Genes: 760821.3.1080_6.peg

4. CTP Synthase (Glutamine), EC 6.3.4.2
   ATP + L-glutamine + Water + UTP => ADP + CTP + L-glutamate + 2 proton + hydrogenphosphate  (cytosol)
   Genes: 760821.3.447_19.peg

5. Fumarate dependent DHORD, EC 1.3.98.1
   (S)-dihydroorotate + Fumarate => Orotate + Succinate  (cytosol)
   Genes: 760821.3.708_9.peg

6. Orotidine-5-phosphate pyrophosphate phosphoribosyltransferase, EC 2.4.2.10
   Orotate + 5-Phospho-alpha-D-ribose 1-diphosphate => Orotidine 5-phosphate + Diphosphate  (cytosol)
   Genes: 760821.3.647_13.peg

7. Orotidine-5-Phosphate Decarboxylase, EC 4.1.1.23
   proton + Orotidine 5-phosphate => Carbon dioxide + UMP  (cytosol)
   Genes: 760821.3.646_14.peg

8. Uridine Kinase (ATP:Uridine), EC 2.7.1.213, 2.7.1.48
   ATP + Uridine => ADP + proton + UMP  (cytosol)
   Genes: SPAR80_RS08810

9. cytidine kinase (dCTP:Cytidine), EC 2.7.1.48
   Cytidine + dCTP => CMP + dCDP + proton  (cytosol)
   Genes: SPAR80_RS08810

10. cytidine kinase (dUTP:Cytidine), EC 2.7.1.48
   Cytidine + dUTP => CMP + dUDP + proton  (cytosol)
   Genes: SPAR80_RS08810

11. cytidine kinase (dATP:Cytidine), EC 2.7.1.48
   Cytidine + dATP => CMP + dADP + proton  (cytosol)
   Genes: SPAR80_RS08810

12. cytidine kinase (dGTP:Cytidine), EC 2.7.1.48
   Cytidine + dGTP => CMP + dGDP + proton  (cytosol)
   Genes: SPAR80_RS08810

13. cytidine kinase (dTTP:Cytidine), EC 2.7.1.48
   Cytidine + dTTP => CMP + dTDP + proton  (cytosol)
   Genes: SPAR80_RS08810

14. uridine kinase (GTP:Uridine), EC 2.7.1.48
   GTP + Uridine => GDP + proton + UMP  (cytosol)
   Genes: SPAR80_RS08810

15. uridine kinase (ITP:Uridine), EC 2.7.1.48
   ITP(3-) + Uridine => proton + IDP(3-) + UMP  (cytosol)
   Genes: SPAR80_RS08810

16. uridine kinase (UTP:Uridine), EC 2.7.1.48
   Uridine + UTP => proton + UDP + UMP  (cytosol)
   Genes: SPAR80_RS08810

17. uridine kinase (dCTP:Uridine), EC 2.7.1.48
   dCTP + Uridine => dCDP + proton + UMP  (cytosol)
   Genes: SPAR80_RS08810

18. uridine kinase (dUTP:Uridine), EC 2.7.1.48
   dUTP + Uridine => dUDP + proton + UMP  (cytosol)
   Genes: SPAR80_RS08810

19. uridine kinase (dATP:Uridine), EC 2.7.1.48
   dATP + Uridine => dADP + proton + UMP  (cytosol)
   Genes: SPAR80_RS08810

20. uridine kinase (dGTP:Uridine), EC 2.7.1.48
   dGTP + Uridine => dGDP + proton + UMP  (cytosol)
   Genes: SPAR80_RS08810

21. uridine kinase (dTTP:Uridine), EC 2.7.1.48
   dTTP + Uridine => dTDP + proton + UMP  (cytosol)
   Genes: SPAR80_RS08810

22. yUMP synthetase, EC 4.2.1.70
   alpha-D-Ribose 5-phosphate + uracil <=> Water + Pseudouridine 5-phosphate  (cytosol)
   Genes: (SPAR80_RS10750 and SPAR80_RS08820) or (unknown gene and SPAR80_RS07605 and unknown gene and (SPAR80_RS04740 or SPAR80_RS06465) and SPAR80_RS11945 and unknown gene)

Subsystem: Pyrimidine synthesis